Butirosin and neomycin biosynthesis in Helicobacter pylori (strain Gambia94/24)
Subsystem of Path2Models BMID000000142061, a genome-scale metabolic model of Helicobacter pylori (strain Gambia94/24). It holds 1 reaction and 1 gene.
The model assigns no subsystems; reactions are grouped by the KEGG pathway of their KEGG reaction, so a group may be only a fragment of its pathway. Arrows are two-way because the pipeline did not curate directions.

1. ATP:D-glucose 6-phosphotransferase, EC 2.7.1.1, 2.7.1.2
   H(+) + beta-D-glucose 6-phosphate(2-) + ADP <-> ATP + D-glucopyranose  (intracellular)
   Genes: HPGAM_05670